Path2Models BMID000000141988: One carbon pool by folate
Organism: Variovorax paradoxus (strain EPS)
25 reactions and 24 genes.
The model assigns no subsystems; reactions are grouped by the KEGG pathway of their KEGG reaction, so a group may be only a fragment of its pathway. Arrows are two-way because the pipeline did not curate directions.

reaction | equation | compartment | EC | gene rule | PMID
5,10-Methylenetetrahydrofolate:dUMP C-methyltransferase | (6R)-5,10-methylenetetrahydrofolate + dUMP <=> dTMP + dihydrofolate(2-) | intracellular | 2.1.1.45 | Varpa_1814 or MetaCyc_GHGJ_1832_MONOMER | -
5,6,7,8-tetrahydrofolate:NAD+ oxidoreductase | H(+) + NADH(2-) + dihydrofolate(2-) <=> (6S)-5,6,7,8-tetrahydrofolate + NAD(+) | intracellular | 1.5.1.3 | Varpa_1813 | -
dihydrofolate:NAD+ oxidoreductase | H(+) + NADH(2-) + folate <=> dihydrofolate(2-) + NAD(+) | intracellular | 1.5.1.3 | Varpa_1813 | -
5,6,7,8-tetrahydrofolate:NADP+ oxidoreductase | H(+) + dihydrofolate(2-) + NADPH <=> NADP(+) + (6S)-5,6,7,8-tetrahydrofolate | intracellular | 1.5.1.3 | Varpa_1813 or MetaCyc_GHGJ_1832_MONOMER | -
dihydrofolate:NADP+ oxidoreductase | H(+) + NADPH + folate <=> dihydrofolate(2-) + NADP(+) | intracellular | 1.5.1.3 | Varpa_1813 | -
5-methyltetrahydrofolate:NADP+ oxidoreductase | H(+) + (6R)-5,10-methylenetetrahydrofolate + NADPH <=> 5-methyltetrahydrofolate(2-) + NADP(+) | intracellular | 1.5.1.20, 1.7.99.5 | Varpa_5310 | -
5-Methyltetrahydrofolate:L-homocysteine S-methyltransferase | L-methionine zwitterion + (6S)-5,6,7,8-tetrahydrofolate <=> homocysteine zwitterion + 5-methyltetrahydrofolate(2-) | intracellular | 2.1.1.13, 2.1.1.14 | Varpa_0194 or Varpa_0200 or Varpa_1916 or Varpa_2397 or MetaCyc_GHGJ_1934_MONOMER or MetaCyc_GHGJ_206_MONOMER | -
5-methyltetrahydrofolate:NAD+ oxidoreductase | H(+) + NADH(2-) + (6R)-5,10-methylenetetrahydrofolate <=> 5-methyltetrahydrofolate(2-) + NAD(+) | intracellular | 1.5.1.20 | Varpa_5310 or MetaCyc_GHGJ_5368_MONOMER | -
5-methyltetrahydrofolate:ferredoxin oxidoreductase | 2 H(+) + 2 reduced ferredoxin + (6R)-5,10-methylenetetrahydrofolate <=> 2 oxidized ferredoxin + 5-methyltetrahydrofolate(2-) | intracellular | 1.5.7.1 | Varpa_5310 | -
Trimethylsulfonium:tetrahydrofolate N-methyltransferase | H(+) + 5-methyltetrahydrofolate(2-) + dimethyl sulfide <=> trimethylsulfonium + (6S)-5,6,7,8-tetrahydrofolate | intracellular | 2.1.1.19 | - | -
10-Formyltetrahydrofolate:5'-phosphoribosylglycinamide formyltransferase | H(+) + N(2)-formyl-N(1)-(5-phospho-D-ribosyl)glycinamide(2-) + (6S)-5,6,7,8-tetrahydrofolate <=> 10-formyltetrahydrofolate(2-) + N(1)-(5-phospho-D-ribosyl)glycinamide(1-) | intracellular | 2.1.2.2 | Varpa_1376 or Varpa_5623 or Varpa_5232 or MetaCyc_GHGJ_1389_MONOMER | -
10-Formyltetrahydrofolate:5'-phosphoribosyl-5-amino-4-imidazolecarboxamide formyltransferase | 10-formyltetrahydrofolate(2-) + 5-amino-1-(5-phospho-D-ribosyl)imidazole-4-carboxamide(2-) <=> 5-formamido-1-(5-phospho-D-ribosyl)imidazole-4-carboxamide(2-) + (6S)-5,6,7,8-tetrahydrofolate | intracellular | 2.1.2.3 | Varpa_5232 or Varpa_1376 or Varpa_5623 or MetaCyc_GHGJ_5289_MONOMER | -
5,10-Methylenetetrahydrofolate:glycine hydroxymethyltransferase | (6R)-5,10-methylenetetrahydrofolate + H2O + glycine <=> L-serine + (6S)-5,6,7,8-tetrahydrofolate | intracellular | 2.1.2.1 | Varpa_3514 or Varpa_2332 or MetaCyc_GHGJ_3550_MONOMER | -
S-aminomethyldihydrolipoylprotein:(6S)-tetrahydrofolate aminomethyltransferase (ammonia-forming) | NH4(+) + dihydrolipoylprotein + (6R)-5,10-methylenetetrahydrofolate <=> (6S)-5,6,7,8-tetrahydrofolate + S(8)-aminomethyldihydrolipoylprotein | intracellular | 2.1.2.10 | Varpa_2332 or Varpa_3514 | -
10-Formyltetrahydrofolate amidohydrolase | H2O + 10-formyltetrahydrofolate(2-) <=> H(+) + formate + (6S)-5,6,7,8-tetrahydrofolate | intracellular | 3.5.1.10 | Varpa_5450 or MetaCyc_GHGJ_5513_MONOMER | -
Formate:tetrahydrofolate ligase (ADP-forming) | ATP + formate + (6S)-5,6,7,8-tetrahydrofolate <=> 10-formyltetrahydrofolate(2-) + ADP + phosphate | intracellular | 3.5.4.9, 6.3.4.3 | Varpa_1376 or Varpa_5232 or Varpa_5623 or MetaCyc_GHGJ_3769_MONOMER | -
5,10-Methenyltetrahydrofolate 5-hydrolase (decyclizing) | H2O + (6R)-5,10-methenyltetrahydrofolate <=> H(+) + 10-formyltetrahydrofolate(2-) | intracellular | 3.5.4.9, 6.3.4.3 | Varpa_3733 or MetaCyc_GHGJ_3769_MONOMER | -
10-Formyltetrahydrofolate:L-methionyl-tRNA N-formyltransferase | (6S)-5,6,7,8-tetrahydrofolate + N-formylmethionyl-tRNA(fMet) <=> 10-formyltetrahydrofolate(2-) + Met-tRNA(Met) | intracellular | 2.1.2.9 | Varpa_5832 | -
R04326 | H2O + N(1)-(5-phospho-D-ribosyl)glycinamide(1-) + (6R)-5,10-methenyltetrahydrofolate <=> 2 H(+) + N(2)-formyl-N(1)-(5-phospho-D-ribosyl)glycinamide(2-) + (6S)-5,6,7,8-tetrahydrofolate | intracellular | 2.1.2.2 | Varpa_1376 or Varpa_5623 | -
5,6,7,8-tetrahydrofolate:NAD+ oxidoreductase | 2 H(+) + 2 NADH(2-) + folate <=> (6S)-5,6,7,8-tetrahydrofolate + 2 NAD(+) | intracellular | 1.5.1.3 | Varpa_1813 | -
5,10-methylenetetrahydrofolate:NAD+ oxidoreductase | (6R)-5,10-methylenetetrahydrofolate + NAD(+) <=> NADH(2-) + (6R)-5,10-methenyltetrahydrofolate | intracellular | 1.5.1.15, 1.5.1.5 | Varpa_3733 or MetaCyc_GHGJ_3769_MONOMER | -
5,10-methylenetetrahydrofolate:NADP+ oxidoreductase | (6R)-5,10-methylenetetrahydrofolate + NADP(+) <=> (6R)-5,10-methenyltetrahydrofolate + NADPH | intracellular | 1.5.1.5 | Varpa_3733 or MetaCyc_GHGJ_3769_MONOMER | -
S-Aminomethyldihydrolipoylprotein:(6S)-tetrahydrofolate aminomethyltransferase (ammonia-forming) | H2O + (6R)-5,10-methenyltetrahydrofolate <=> H(+) + 5-Formyltetrahydrofolate | intracellular | 2.1.2.10 | Varpa_2332 | -
5,6,7,8-tetrahydrofolate:NADP+ oxidoreductase | 2 H(+) + 2 NADPH + folate <=> 2 NADP(+) + (6S)-5,6,7,8-tetrahydrofolate | intracellular | 1.5.1.3 | Varpa_1813 | -
5,10-Methylenetetrahydrofolate:D-alanine 2-hydroxymethyltransferase | D-alanine zwitterion + (6R)-5,10-methylenetetrahydrofolate + H2O <=> 2-methylserine zwitterion + (6S)-5,6,7,8-tetrahydrofolate | intracellular | 2.1.2.7 | Varpa_2332 or Varpa_3514 | -